1302.83 (emmamglass/PATHGENN): Fatty acid elongation
Organism: Streptococcus gordonii
7 reactions and 1 gene.
The model file names no subsystems; reactions are grouped by the subsystem or pathway that their identifiers have in BiGG, VMH, KEGG or MetaCyc, so a group may be only a fragment of its pathway.
Identifiers like dex:HWD60_13890 are KEGG genes, often of other species, which seem to stand in for this genome's matching genes.

1. Enoyl-Coa Hydratase (C8:0), EC 4.2.1.17, 4.2.1.74
   (S)-Hydroxyoctanoyl-CoA <=> (2E)-Octenoyl-CoA + H2O  (cytosol)
   Genes: dex:HWD60_13890

2. Enoyl-Coa Hydratase (C6:0), EC 4.2.1.-, 4.2.1.17, 4.2.1.74
   (S)-Hydroxyhexanoyl-CoA <=> (2E)-Hexenoyl-CoA + H2O  (cytosol)
   Genes: dex:HWD60_13890

3. Enoyl-Coa Hydratase (C14:0), EC 4.2.1.17, 4.2.1.74
   (S)-3-Hydroxytetradecanoyl-CoA <=> (2E)-Tetradecenoyl-CoA + H2O  (cytosol)
   Genes: dex:HWD60_13890

4. Enoyl-Coa Hydratase (C12:0), EC 4.2.1.17, 4.2.1.74
   (S)-3-Hydroxydodecanoyl-CoA <=> (2E)-Dodecenoyl-CoA + H2O  (cytosol)
   Genes: dex:HWD60_13890

5. Enoyl-Coa Hydratase (C10:0), EC 4.2.1.17, 4.2.1.74
   (S)-Hydroxydecanoyl-CoA <=> (2E)-Decenoyl-CoA + H2O  (cytosol)
   Genes: dex:HWD60_13890

6. (3S)-3-Hydroxyacyl-CoA hydro-lyase, EC 4.2.1.-, 4.2.1.134, 4.2.1.17
   (S)-3-Hydroxyacyl-CoA <=> trans-2-Enoyl-CoA + H2O  (cytosol)
   Genes: dex:HWD60_13890

7. Enoyl-Coa Hydratase (C16:0), EC 4.2.1.17, 4.2.1.74
   (S)-3-Hydroxyhexadecanoyl-CoA <=> (2E)-Hexadecenoyl-CoA + H2O  (cytosol)
   Genes: dex:HWD60_13890